Pathway: Tryptophan metabolism - Lachnospiraceae bacterium oral taxon 500
KEGG pathway lbw00380
Organism: Lachnospiraceae bacterium oral taxon 500 (Prokaryotes > Bacteria > Clostridia > unclassified Lachnospiraceae)
Derived from the reference map by orthology, which does not show that the pathway is active here.
Class: Metabolism > Amino acid metabolism

Reactions
  (Indol-3-yl)acetamide => Indole-3-acetate. (Indol-3-yl)acetamide + H2O <=> Indole-3-acetate + Ammonia (R03096, EC 3.5.1.4). Catalysed by amidase: C3V36_01925.
  2-Oxoadipate => Glutaryl-CoA. 2-Oxoadipate + CoA + NAD+ <=> Glutaryl-CoA + CO2 + NADH + H+ (R01933, EC 1.2.1.-). Catalysed by dihydrolipoyl dehydrogenase: lpdA (C3V36_12945).
